L_lactis_310 (DriesClose/Validation-PaRMMoSaHN): linoleate biosynthesis II (animals)
Organism: an organism or community that the file does not name
33 reactions and 1 gene.

1. Butanoate:CoA ligase (AMP-forming) (rxn00873_c0), EC 6.2.1.2, 6.2.1.3
   ATP + CoA + Butyrate => PPi + H+ + AMP + Butyryl-CoA  (cytosol)
   Genes: MAHDIM_04390

2. Palmitate:CoA ligase (AMP-forming) (rxn00947_c0), EC 6.2.1.2, 6.2.1.3
   ATP + CoA + Palmitate => PPi + H+ + AMP + Palmitoyl-CoA  (cytosol)
   Genes: MAHDIM_04390

3. FACOAL140(ISO) (rxn05247_c0), EC 6.2.1.2, 6.2.1.3
   ATP + CoA + fa1 => PPi + AMP + fa1coa  (cytosol)
   Genes: MAHDIM_04390

4. FACOAL150(anteiso) (rxn05248_c0), EC 6.2.1.2, 6.2.1.3
   ATP + CoA + fa4 => PPi + AMP + fa4coa  (cytosol)
   Genes: MAHDIM_04390

5. FACOAL150(ISO) (rxn05249_c0), EC 6.2.1.2, 6.2.1.3
   ATP + CoA + fa3 => PPi + AMP + fa3coa  (cytosol)
   Genes: MAHDIM_04390

6. FACOAL160(ISO) (rxn05250_c0), EC 6.2.1.2, 6.2.1.3
   ATP + CoA + fa6 => PPi + AMP + fa6coa  (cytosol)
   Genes: MAHDIM_04390

7. FACOAL170(anteiso) (rxn05251_c0), EC 6.2.1.2, 6.2.1.3
   ATP + CoA + fa12 => PPi + AMP + fa12coa  (cytosol)
   Genes: MAHDIM_04390

8. FACOAL170(ISO) (rxn05252_c0), EC 6.2.1.2, 6.2.1.3
   ATP + CoA + fa11 => PPi + AMP + fa11coa  (cytosol)
   Genes: MAHDIM_04390

9. acyl-coenzyme A ligase (rxn05736_c0), EC 6.2.1.2, 6.2.1.3
   ATP + CoA + Myristic acid => PPi + H+ + AMP + Myristoyl-CoA  (cytosol)
   Genes: MAHDIM_04390

10. fatty-acid-CoA ligase (decanoate transport via vectoral Co-A coupling) (rxn08448_c0), EC 6.2.1.2, 6.2.1.3
   ATP [cytosol] + CoA [cytosol] + H+ [extracellular space] + Decanoate [extracellular space] => PPi [cytosol] + 2 H+ [cytosol] + AMP [cytosol] + Decanoyl-CoA [cytosol]
   Genes: MAHDIM_04390

11. fatty-acid-CoA ligase (dodecanoate transport via vectoral Co-A coupling) (rxn08449_c0), EC 6.2.1.2, 6.2.1.3
   ATP [cytosol] + CoA [cytosol] + H+ [extracellular space] + ddca [extracellular space] => PPi [cytosol] + 2 H+ [cytosol] + AMP [cytosol] + Lauroyl-CoA [cytosol]
   Genes: MAHDIM_04390

12. fatty-acid-CoA ligase (tetradecanoate transport via vectoral Co-A coupling) (rxn08450_c0), EC 6.2.1.2, 6.2.1.3
   ATP [cytosol] + CoA [cytosol] + H+ [extracellular space] + Myristic acid [extracellular space] => PPi [cytosol] + 2 H+ [cytosol] + AMP [cytosol] + Myristoyl-CoA [cytosol]
   Genes: MAHDIM_04390

13. fatty-acid-CoA ligase (tetradecenoate transport via vectoral Co-A coupling) (rxn08451_c0), EC 6.2.1.2, 6.2.1.3
   ATP [cytosol] + CoA [cytosol] + H+ [extracellular space] + tetradecenoate [extracellular space] => PPi [cytosol] + H+ [cytosol] + AMP [cytosol] + Tetradecenoyl-CoA [cytosol]
   Genes: MAHDIM_04390

14. fatty-acid-CoA ligase (hexadecanoate transport via vectoral Co-A coupling) (rxn08452_c0), EC 6.2.1.2, 6.2.1.3
   ATP [cytosol] + CoA [cytosol] + H+ [extracellular space] + Palmitate [extracellular space] => PPi [cytosol] + 2 H+ [cytosol] + AMP [cytosol] + Palmitoyl-CoA [cytosol]
   Genes: MAHDIM_04390

15. fatty-acid-CoA ligase (hexadecenoate transport via vectoral Co-A coupling) (rxn08453_c0), EC 6.2.1.2, 6.2.1.3
   ATP [cytosol] + CoA [cytosol] + H+ [extracellular space] + hexadecenoate [extracellular space] => PPi [cytosol] + H+ [cytosol] + AMP [cytosol] + Hexadecenoyl-CoA [cytosol]
   Genes: MAHDIM_04390

16. fatty-acid-CoA ligase (octadecanoate transport via vectoral Co-A coupling) (rxn08454_c0), EC 6.2.1.2, 6.2.1.3
   ATP [cytosol] + CoA [cytosol] + H+ [extracellular space] + ocdca [extracellular space] => PPi [cytosol] + 2 H+ [cytosol] + AMP [cytosol] + strcoa [cytosol]
   Genes: MAHDIM_04390

17. fatty-acid-CoA ligase (octadecenoate transport via vectoral Co-A coupling) (rxn08455_c0), EC 6.2.1.2, 6.2.1.3
   ATP [cytosol] + CoA [cytosol] + H+ [extracellular space] + octadecenoate [extracellular space] => PPi [cytosol] + H+ [cytosol] + AMP [cytosol] + Octadecenoyl-CoA [cytosol]
   Genes: MAHDIM_04390

18. fatty-acid-CoA ligase (hexanoate transport via vectoral Co-A coupling) (rxn08456_c0), EC 6.2.1.2, 6.2.1.3
   ATP [cytosol] + CoA [cytosol] + H+ [extracellular space] + Hexanoate [extracellular space] => PPi [cytosol] + 2 H+ [cytosol] + AMP [cytosol] + Hexanoyl-CoA [cytosol]
   Genes: MAHDIM_04390

19. fatty-acid-CoA ligase (octanoate transport via vectoral Co-A coupling) (rxn08457_c0), EC 6.2.1.2, 6.2.1.3
   ATP [cytosol] + CoA [cytosol] + H+ [extracellular space] + octanoate [extracellular space] => PPi [cytosol] + 2 H+ [cytosol] + AMP [cytosol] + Octanoyl-CoA [cytosol]
   Genes: MAHDIM_04390

20. octanoyl-CoA ligase (rxn09444_c0), EC 6.2.1.2, 6.2.1.3
   ATP + CoA + octanoate => PPi + H+ + AMP + Octanoyl-CoA  (cytosol)
   Genes: MAHDIM_04390

21. fatty-acid--CoA ligase (octadecynoate) (rxn09447_c0), EC 6.2.1.2, 6.2.1.3
   ATP + CoA + octadecynoate => PPi + AMP + Octadecynoyl-CoA  (cytosol)
   Genes: MAHDIM_04390

22. acyl-coenzyme A ligase (rxn09449_c0), EC 6.2.1.2, 6.2.1.3
   ATP + CoA + ocdca => PPi + H+ + AMP + strcoa  (cytosol)
   Genes: MAHDIM_04390

23. acyl-coenzyme A ligase (rxn09452_c0), EC 6.2.1.2, 6.2.1.3
   ATP + CoA + ddca => PPi + H+ + AMP + Lauroyl-CoA  (cytosol)
   Genes: MAHDIM_04390

24. fatty-acid--CoA ligase (decanoate), peroxisomal (rxn09453_c0), EC 6.2.1.2, 6.2.1.3
   ATP + CoA + Decanoate => PPi + H+ + AMP + Decanoyl-CoA  (cytosol)
   Genes: MAHDIM_04390

25. fatty-acid--CoA ligase (Iso-C16:1) (rxn10019_c0), EC 6.2.1.2, 6.2.1.3
   ATP + CoA + Fatty acid (Iso-C16:1) <=> PPi + H+ + AMP + Iso-C16:1 CoA  (cytosol)
   Genes: MAHDIM_04390

26. fatty-acid--CoA ligase (anteiso-C17:1) (rxn10020_c0), EC 6.2.1.2, 6.2.1.3
   ATP + CoA + Fatty acid (Anteiso-C17:1) <=> PPi + H+ + AMP + Anteiso-C17:1 CoA  (cytosol)
   Genes: MAHDIM_04390

27. fatty-acid--CoA ligase (Iso-C17:1) (rxn10021_c0), EC 6.2.1.2, 6.2.1.3
   ATP + CoA + Fatty acid (Iso-C17:1) <=> PPi + H+ + AMP + Iso-C17:1 CoA  (cytosol)
   Genes: MAHDIM_04390

28. fatty-acid--CoA ligase (Iso-C14:0) (rxn10404_c0), EC 6.2.1.2, 6.2.1.3
   ATP + CoA + fa1 => PPi + AMP + Iso-C14:0 CoA  (cytosol)
   Genes: MAHDIM_04390

29. fatty-acid--CoA ligase (anteiso-C15:0) (rxn10405_c0), EC 6.2.1.2, 6.2.1.3
   ATP + CoA + fa4 => PPi + AMP + Anteiso-C15:0 CoA  (cytosol)
   Genes: MAHDIM_04390

30. fatty-acid--CoA ligase (Iso-C15:0) (rxn10406_c0), EC 6.2.1.2, 6.2.1.3
   ATP + CoA + fa3 => PPi + AMP + Iso-C15:0 CoA  (cytosol)
   Genes: MAHDIM_04390

31. fatty-acid--CoA ligase (Iso-C16:0) (rxn10407_c0), EC 6.2.1.2, 6.2.1.3
   ATP + CoA + fa6 => PPi + AMP + Iso-C16:0 CoA  (cytosol)
   Genes: MAHDIM_04390

32. fatty-acid--CoA ligase (Iso-C17:0) (rxn10409_c0), EC 6.2.1.2, 6.2.1.3
   ATP + CoA + fa11 => PPi + AMP + Iso-C17:0 CoA  (cytosol)
   Genes: MAHDIM_04390

33. acyl coa transferase (c18:1(c9)) (rxn12282_c0), EC 6.2.1.2, 6.2.1.3
   ATP + CoA + Oleate => PPi + H+ + AMP + cis-octadec-9-enoyl-coa  (cytosol)
   Genes: MAHDIM_04390